One subsystem of Pseudomonas_aeruginosa_RSW8_SEED_model (liaochen1988/Source_code_for_Pseudomonas_Metabolomics_Paper), a genome-scale metabolic model of Pseudomonas aeruginosa: 39 reactions and 39 genes.
The model file names no subsystems; reactions are grouped by the subsystem or pathway that their identifiers have in BiGG, VMH, KEGG or MetaCyc, so a group may be only a fragment of its pathway.

reaction | equation | compartment | EC | gene rule | PMID
ATP:CMP phosphotransferase | ATP + CMP + H+ <-> ADP + CDP | cytosol_0 | 2.7.4.14, 2.7.4.25 | fig|287.6647.peg.1944 | -
2'-Deoxycytidine diphosphate:oxidized-thioredoxin 2'-oxidoreductase | CDP + trdrd -> H2O + dCDP + trdox | cytosol_0 | 1.17.4.1 | fig|287.6647.peg.4599 or fig|287.6647.peg.4598 | -
ATP dCDP phosphotransferase | ATP + dCDP <-> ADP + dCTP | cytosol_0 | 2.7.4.6 | fig|287.6647.peg.1247 | -
dCTP aminohydrolase | H2O + H+ + dCTP -> NH3 + dUTP | cytosol_0 | 3.5.4.13 | fig|287.6647.peg.1609 | -
ATP dUDP phosphotransferase | ATP + dUDP <-> ADP + dUTP | cytosol_0 | 2.7.4.6 | fig|287.6647.peg.1247 | -
dUTP nucleotidohydrolase | H2O + dUTP -> PPi + 2 H+ + dUMP | cytosol_0 | 3.6.1.19, 3.6.1.23 | fig|287.6647.peg.6358 or fig|287.6647.peg.3660 | -
ATP dUMP phosphotransferase | ATP + H+ + dUMP <-> ADP + dUDP | cytosol_0 | 2.7.4.4, 2.7.4.9 | fig|287.6647.peg.1429 or fig|287.6647.peg.6373 | -
5,10-Methylenetetrahydrofolate:dUMP C-methyltransferase | 5-10-Methylenetetrahydrofolate + dUMP -> dTMP + Dihydrofolate | cytosol_0 | 2.1.1.45 | fig|287.6647.peg.403 | -
ATP:dTMP phosphotransferase | ATP + H+ + dTMP <-> ADP + dTDP | cytosol_0 | 2.7.4.12, 2.7.4.13, 2.7.4.9 | fig|287.6647.peg.2192 | -
ATP dTDP phosphotransferase | ATP + dTDP <-> ADP + TTP | cytosol_0 | 2.7.4.6 | fig|287.6647.peg.1247 | -
ATP dCMP phosphotransferase | ATP + H+ + dCMP <-> ADP + dCDP | cytosol_0 | 2.7.4.14, 2.7.4.25 | fig|287.6647.peg.1944 | -
NADPH oxidized thioredoxin oxidoreductase | NADPH + H+ + trdox <-> NADP + trdrd | cytosol_0 | 1.6.4.5, 1.8.1.9 | fig|287.6647.peg.4925 or fig|287.6647.peg.852 or fig|287.6647.peg.2730 | -
2 Deoxyuridine 5 triphosphate oxydized thioredoxin 2 oxidoreductase | CTP + trdrd -> H2O + dCTP + trdox | cytosol_0 | 1.17.4.2 | fig|287.6647.peg.3698 | -
2 Deoxyuridine 5 triphosphate oxydized thioredoxin 2 oxidoreductase | UTP + trdrd -> H2O + dUTP + trdox | cytosol_0 | 1.17.4.2 | fig|287.6647.peg.3698 | -
2 Deoxyuridine 5 diphosphate oxidized thioredoxin 2 oxidoreductase | UDP + trdrd -> H2O + dUDP + trdox | cytosol_0 | 1.17.4.1 | fig|287.6647.peg.4599 or fig|287.6647.peg.4598 | -
ATP CDP phosphotransferase | ATP + CDP <-> ADP + CTP | cytosol_0 | 2.7.4.6 | fig|287.6647.peg.1247 | -
UTP:ammonia ligase(ADP-forming) | ATP + NH3 + UTP <-> ADP + Phosphate + CTP + 2 H+ | cytosol_0 | 6.3.4.2 | fig|287.6647.peg.1446 or fig|287.6647.peg.1566 | -
CTP aminohydrolase | H2O + CTP + H+ -> NH3 + UTP | cytosol_0 | 3.5.4.13 | fig|287.6647.peg.1609 | -
UTP L glutamine amido ligase ADP forming | H2O + ATP + L-Glutamine + UTP -> ADP + Phosphate + L-Glutamate + CTP + 2 H+ | cytosol_0 | 6.3.4.2 | fig|287.6647.peg.1446 or fig|287.6647.peg.1566 | -
ATP UDP phosphotransferase | ATP + UDP <-> ADP + UTP | cytosol_0 | 2.7.4.6 | fig|287.6647.peg.1247 | -
Cytosine aminohydrolase | H2O + H+ + Cytosine -> NH3 + Uracil | cytosol_0 | 3.5.4.1 | fig|287.6647.peg.501 | -
UMP diphosphate phospho alpha D ribosyltransferase | Uracil + PRPP -> PPi + H+ + UMP | cytosol_0 | 2.4.2.9 | fig|287.6647.peg.5542 and fig|287.6647.peg.466 | -
ATP UMP phosphotransferase | ATP + H+ + UMP <-> ADP + UDP | cytosol_0 | 2.7.4.14, 2.7.4.22, 2.7.4.4 | fig|287.6647.peg.1429 or fig|287.6647.peg.1397 or fig|287.6647.peg.6373 | -
(S)-Dihydroorotate amidohydrolase | H2O + S-Dihydroorotate <-> H+ + N-Carbamoyl-L-aspartate | cytosol_0 | 3.5.2.3 | (fig|287.6647.peg.6587 or fig|287.6647.peg.1564 or fig|287.6647.peg.464) or fig|287.6647.peg.6019 | -
ITP:cytidine 5'-phosphotransferase | ITP + Cytidine <-> CMP + H+ + IDP | cytosol_0 | 2.7.1.48 | fig|287.6647.peg.1944 | -
thymidine phosphate deoxy alpha D ribosyltransferase | Phosphate + Thymidine <-> Thymine + deoxyribose-1-phosphate | cytosol_0 | 2.4.2.2, 2.4.2.4 | fig|287.6647.peg.5405 or fig|287.6647.peg.2377 | -
5-Methylcytosine aminohydrolase | H2O + H+ + 5-Methylcytosine -> NH3 + Thymine | cytosol_0 | 3.5.4.1 | fig|287.6647.peg.501 | -
P1 P4 bis5 uridyl tetraphosphate uridylohydrolase | H2O + UppppU -> UTP + H+ + UMP | cytosol_0 | 3.6.1.17 | fig|287.6647.peg.727 or fig|287.6647.peg.1805 or fig|287.6647.peg.4443 | -
hydrogen carbonate L glutamine amido ligase ADP forming carbamate phosphorylating | H2O + 2 ATP + L-Glutamine + H2CO3 -> 2 ADP + Phosphate + L-Glutamate + 2 H+ + Carbamoylphosphate | cytosol_0 | 6.3.5.5 | fig|287.6647.peg.5668 and fig|287.6647.peg.5670 | -
Carbamoyl-phosphate:L-aspartate carbamoyltransferase | L-Aspartate + Carbamoylphosphate -> Phosphate + H+ + N-Carbamoyl-L-aspartate | cytosol_0 | 2.1.3.2 | fig|287.6647.peg.465 | -
Deoxycytidine aminohydrolase | H2O + H+ + Deoxycytidine -> NH3 + Deoxyuridine | cytosol_0 | 3.5.4.14, 3.5.4.5 | fig|287.6647.peg.3930 | -
5,6-Dihydrouracil amidohydrolase | H2O + Hydrouracil -> H+ + 3-Ureidopropanoate | cytosol_0 | 3.5.2.2 | fig|287.6647.peg.506 | -
N-Carbamoyl-beta-alanine amidohydrolase | H2O + 2 H+ + 3-Ureidopropanoate -> CO2 + NH3 + beta-Alanine | cytosol_0 | 3.5.1.6 | fig|287.6647.peg.510 | -
Cytidine aminohydrolase | H2O + H+ + Cytidine -> NH3 + Uridine | cytosol_0 | 3.5.4.5 | fig|287.6647.peg.3930 | -
5,6-Dihydrothymine amidohydrolase | H2O + Dihydrothymine -> H+ + 3-Ureidoisobutyrate | cytosol_0 | 3.5.2.2 | fig|287.6647.peg.506 | -
3-Ureidoisobutyrate amidohydrolase | H2O + 2 H+ + 3-Ureidoisobutyrate -> CO2 + NH3 + 3-Aminoisobutanoate | cytosol_0 | 3.5.1.6 | fig|287.6647.peg.510 | -
S dihydroorotate NAD oxidoreductase | S-Dihydroorotate + NAD -> Orotate + H+ + NADH | cytosol_0 | 1.3.1.14, 1.3.3.2 | unknown gene | -
Orotidine 5 phosphate diphosphate phospho alpha D ribosyl transferase | PRPP + Orotate -> PPi + H+ + Orotidylic acid | cytosol_0 | 2.4.2.10 | fig|287.6647.peg.6368 or fig|287.6647.peg.1992 | -
orotidine 5 phosphate carboxy lyase UMP forming | H+ + Orotidylic acid -> CO2 + UMP | cytosol_0 | 4.1.1.23 | fig|287.6647.peg.2281 | -

Genes: fig|287.6647.peg.1944, fig|287.6647.peg.1247, fig|287.6647.peg.510, fig|287.6647.peg.3698, fig|287.6647.peg.2281, fig|287.6647.peg.501, fig|287.6647.peg.6368, fig|287.6647.peg.1992, fig|287.6647.peg.6587, fig|287.6647.peg.1564, fig|287.6647.peg.464, fig|287.6647.peg.6019, fig|287.6647.peg.5405, fig|287.6647.peg.2377, fig|287.6647.peg.5542, fig|287.6647.peg.466, fig|287.6647.peg.1446, fig|287.6647.peg.1566, fig|287.6647.peg.465, fig|287.6647.peg.727, fig|287.6647.peg.1805, fig|287.6647.peg.4443, fig|287.6647.peg.1609, fig|287.6647.peg.5668, fig|287.6647.peg.5670, fig|287.6647.peg.1429, fig|287.6647.peg.6373, fig|287.6647.peg.3930, fig|287.6647.peg.506, fig|287.6647.peg.4599, fig|287.6647.peg.4598, fig|287.6647.peg.1397, fig|287.6647.peg.6358, fig|287.6647.peg.3660, fig|287.6647.peg.2192, fig|287.6647.peg.4925, fig|287.6647.peg.852, fig|287.6647.peg.2730, fig|287.6647.peg.403

Subsystem: Pyrimidine metabolism